One subsystem of AGORA2 Enterococcus faecalis SF21521, a genome-scale metabolic model of Enterococcus faecalis SF21521, version 2.01: 6 reactions and 7 genes.

1. Alanine glyoxylate aminotransferase (irreversible), EC 2.6.1.44
   L-alanine + glyoxylate => Glycine + Pyruvate  (cytosol)
   Genes: UMU_RS16315 and UMU_RS16315

2. Alanine Racemase, EC 5.1.1.1
   L-alanine <=> D-alanine  (cytosol)
   Genes: 1158668.3.542.peg

3. D-alanine--D-alanine ligase (EC 6.3.2.4)
   2 D-alanine + ATP => ADP + D-Alanyl-D-alanine + H+ + phosphate  (cytosol)

4. Argininosuccinate Lyase, EC 4.3.2.1
   N(omega)-(L-Arginino)succinate <=> L-arginine + Fumarate  (cytosol)
   Genes: 1158668.3.1861_25.peg

5. L-Asparagine Amidohydrolase / Cyanoamino Acid Metabolism / Nitrogen Metabolism Ec:3.5.1.1 Ec:3.5.1.38
   L-asparagine + H2O => L-aspartate + Ammonium  (cytosol)
   Genes: 1158668.3.916_15.peg

6. Aspartate Transaminase, EC 2.6.1.1
   2-Oxoglutarate + L-aspartate <=> L-glutamate + Oxaloacetate  (cytosol)
   Genes: 1158668.3.1871.peg or 1158668.3.2875.peg or 1158668.3.582.peg

Subsystem: Alanine and aspartate metabolism